L-methionine biosynthesis II (plants) in an organism or community that the file does not name
Subsystem of output_orthofinder_from_CFT073 (PaulineGHG/aucomana), a genome-scale metabolic model of an organism or community that the file does not name. It holds 4 reactions and 4 genes.

reaction | equation | compartment | EC | gene rule | PMID
Homoserine kinase | L-homoserine + ATP -> H+ + O-phospho-L-homoserine + ADP | cytosol | - | SF0003 | -
Cystathionine gamma-synthase | L-cysteine + O-phospho-L-homoserine -> L-cystathionine + phosphate | cytosol | - | SF4017 | -
Cystathionine beta-lyase | L-cystathionine -> 2-aminoprop-2-enoate + L-homocysteine | cytosol | - | SF3053 | -
5-methyltetrahydropteroyltriglutamate-- homocysteine methyltransferase | 5-methyltetrahydropteroyl tri-L-glutamate + L-homocysteine -> tetrahydropteroyl tri-L-glutamate + L-methionine | cytosol | - | SF3907 | -

Genes: SF4017, SF3907, SF0003, SF3053